AGORA2 Staphylococcus aureus M1095: Aminosugar metabolism
Organism: Staphylococcus aureus M1095
13 reactions and 16 genes.

- N-acetylneuraminate => N-acetyl-D-mannosamine + Pyruvate in the cytosol. N-Acetylneuraminate lyase (EC 4.1.3.3), encoded by U5Q_RS05430.
- N-acetyl-D-mannosamine + ATP => N-acetyl-D-mannosamine 6-phosphate(2-) + ADP + H+ in the cytosol. N-Acetyl-D-Mannosamine Kinase (EC 2.7.1.60), encoded by U5Q_RS05435.
- N-acetyl-D-mannosamine 6-phosphate(2-) <=> N-acetyl-D-glucosamine 6-phosphate(2-) in the cytosol. N-acetylmannosamine 6-phosphate epimerase (EC 5.1.3.9), encoded by U5Q_RS05445.
- N-acetyl-D-glucosamine 6-phosphate(2-) + H2O => Acetate + D-Glucosamine 6-phosphate in the cytosol. N-Acetylglucosamine-6-Phosphate Deacetylase (EC 3.5.1.25), encoded by U5Q_RS07555.
- D-Glucosamine 6-phosphate + H2O => D-Fructose 6-phosphate + Ammonium in the cytosol. Glucosamine-6-Phosphate Deaminase (EC 3.5.99.6), encoded by U5Q_RS06905.
- D-Fructose 6-phosphate + L-glutamine => D-Glucosamine 6-phosphate + L-glutamate in the cytosol. Glutamine-Fructose-6-Phosphate Transaminase (EC 2.6.1.16), encoded by 1158468.3.2125.peg.
- H2O + UDP-N-acetyl-alpha-D-glucosamine(2-) <=> N-acetyl-D-mannosamine + H+ + UDP in the cytosol. UDP-N-acetyl-D-glucosamine 2-epimerase (Hydrolysis) (EC 3.2.1.183, 5.1.3.14, 5.1.3.7), encoded by U5Q_RS15090 or U5Q_RS04700 or U5Q_RS04655.
- N-Acetyl-D-glucosamine 1-phosphate + H+ + UTP => Diphosphate + UDP-N-acetyl-alpha-D-glucosamine(2-) in the cytosol. UDP-N-Acetylglucosamine Diphosphorylase (EC 2.7.7.23), encoded by 1158468.3.386_5_4.peg.
- UDP-N-acetyl-alpha-D-glucosamine(2-) <=> UDP-N-acetyl-D-mannosamine in the cytosol. UDP-N-acetylglucosamine 2-epimerase (EC 5.1.3.14), encoded by U5Q_RS04700 or U5Q_RS04655 or U5Q_RS15090.
- UDP-N-acetyl-D-mannosamine + Undecaprenyl diphospho N-acetyl-glucosamine <=> N-Acetyl-beta-D-mannosaminyl-1,4-N-acetyl-D- glucosaminyldiphosphoundecaprenol + H+ + UDP in the cytosol. beta-1,4-N-acetylmannosaminyltransferase (EC 2.4.1.187), encoded by U5Q_RS07230.
- H2O + 2 NAD+ + UDP-N-acetyl-D-mannosamine => 3 H+ + 2 NADH + UDP-N-acetyl-D-mannosaminouronate in the cytosol. UDP-N-acetyl-D-mannosamine oxidoreductase (EC 1.1.1.336), encoded by U5Q_RS04695.
- UDP-N-acetyl-alpha-D-glucosamine(2-) <=> UDP-N-acetyl-D-galactosamine(2-) in the cytosol. UDP-N-Acetylglucosamine 4-Epimerase (EC 5.1.3.7), encoded by U5Q_RS04690 or U5Q_RS04515.
- Phosphoenolpyruvate + UDP-N-acetyl-alpha-D-glucosamine(2-) <=> phosphate + UDP-N-acetyl-3-O-(1-carboxyvinyl)-D-glucosamine in the cytosol. UDP-N-acetylglucosamine 1-carboxyvinyltransferase (EC 2.5.1.7), encoded by U5Q_RS15035 or U5Q_RS15155.

Genes: U5Q_RS05430, U5Q_RS07555, U5Q_RS05445, U5Q_RS05435, U5Q_RS06905, 1158468.3.2125.peg, U5Q_RS07230, U5Q_RS04695, U5Q_RS04700, U5Q_RS04655, U5Q_RS15090, U5Q_RS04690, U5Q_RS04515, U5Q_RS15035, U5Q_RS15155, 1158468.3.386_5_4.peg